Cardiolipin Biosynthesis CL(i-12:0/a-13:0/i-19:0/a-21:0)[rac] (SMP0542266)

Organism: Bos taurus
Category: Metabolite Pathway / Metabolic
Propagated by homology from SMP0357255

Description:
Cardiolipin (CL) is an important component of the inner mitochondrial membrane where it constitutes about 20% of the total lipid composition. It is essential for the optimal function of numerous enzymes that are involved in mitochondrial energy metabolism (Wikipedia). Cardiolipin biosynthesis occurs mainly in the mitochondria, but there also exists an alternative synthesis route for CDP-diacylglycerol that takes place in the endoplasmic reticulum. This second route may supplement this pathway. All membrane-localized enzymes are coloured dark green in the image. First, dihydroxyacetone phosphate (or glycerone phosphate) from glycolysis is used by the cytosolic enzyme glycerol-3-phosphate dehydrogenase [NAD(+)] to synthesize sn-glycerol 3-phosphate. Second, the mitochondrial outer membrane enzyme glycerol-3-phosphate acyltransferase esterifies an acyl-group to the sn-1 position of sn-glycerol 3-phosphate to form 1-acyl-sn-glycerol 3-phosphate (lysophosphatidic acid or LPA). Third, the enzyme 1-acyl-sn-glycerol-3-phosphate acyltransferase converts LPA into phosphatidic acid (PA or 1,2-diacyl-sn-glycerol 3-phosphate) by esterifying an acyl-group to the sn-2 position of the glycerol backbone. PA is then transferred to the inner mitochondrial membrane to continue cardiolipin synthesis. Fourth, magnesium-dependent phosphatidate cytidylyltransferase catalyzes the conversion of PA into CDP-diacylglycerol. Fifth, CDP-diacylglycerol--glycerol-3-phosphate 3-phosphatidyltransferase synthesizes phosphatidylglycerophosphate (PGP). Sixth, phosphatidylglycerophosphatase and protein-tyrosine phosphatase dephosphorylates PGP to form phosphatidylglycerol (PG). Last, cardiolipin synthase catalyzes the synthesis of cardiolipin by transferring a phosphatidyl group from a second CDP-diacylglycerol to PG. It requires a divalent metal cation cofactor.

References:
PMID 16305752, PMID 16276094, PMID 19393038